One subsystem of ModelinRefCondition_eig3p (SystemsBioinformatics/cbmpy), a genome-scale metabolic model of an organism or community that the file does not name: 23 reactions.
The model file names no subsystems; reactions are grouped by the subsystem or pathway that their identifiers have in BiGG, VMH, KEGG or MetaCyc, so a group may be only a fragment of its pathway.

- L-Glutamate [periplasm] + Sodium [periplasm] → L-Glutamate [cytosol] + Sodium [cytosol]. Na+/glutamate symport (periplasm), no gene assigned.
- H2 [periplasm] ⇌ H2 [cytosol]. hydrogen transport, no gene assigned.
- H+ [periplasm] + Mn2+ [periplasm] → H+ [cytosol] + Mn2+ [cytosol]. manganese (Mn+2) transport in via proton symport (periplasm), no gene assigned.
- ATP [cytosol] + H2O [cytosol] + Bicarbonate [periplasm] → ADP [cytosol] + H+ [cytosol] + Bicarbonate [cytosol] + Phosphate [cytosol]. Bicarbonate transport via ABC system (periplasm), no gene assigned.
- Sodium [periplasm] + Bicarbonate [periplasm] → Bicarbonate [cytosol] + Sodium [cytosol]. Bicarbonate transport (Na/HCO3 cotransport periplasme), no gene assigned.
- ATP [cytosol] + H2O [cytosol] + L-Histidine [periplasm] → ADP [cytosol] + H+ [cytosol] + Phosphate [cytosol] + L-Histidine [cytosol]. L-histidine transport via ABC system (periplasm) (EC 3.6.3.21), no gene assigned.
- H+ [periplasm] + Putrescine [periplasm] → H+ [cytosol] + Putrescine [cytosol]. putrescine transport in via proton symport, no gene assigned.
- ATP [cytosol] + H2O [cytosol] + L-Proline [periplasm] → ADP [cytosol] + H+ [cytosol] + Phosphate [cytosol] + L-Proline [cytosol]. L-proline transport via ABC system (periplasm), no gene assigned.
- H+ [periplasm] + Acetate [periplasm] ⇌ H+ [cytosol] + Acetate [cytosol]. acetate reversible transport via proton symport (periplasm), no gene assigned.
- ATP [cytosol] + H2O [cytosol] + L-Alanine [periplasm] → ADP [cytosol] + H+ [cytosol] + Phosphate [cytosol] + L-Alanine [cytosol]. L-alanine transport via ABC system (periplasm), no gene assigned.
- H+ [periplasm] + D-Glucose [periplasm] ⇌ D-Glucose [cytosol] + H+ [cytosol]. D-glucose transport in via proton symport (periplasm), no gene assigned.
- ATP [cytosol] + H2O [cytosol] + Putrescine [periplasm] → ADP [cytosol] + H+ [cytosol] + Phosphate [cytosol] + Putrescine [cytosol]. putrescine transport via ABC system (periplasm) (EC 3.6.3.31), no gene assigned.
- ATP [cytosol] + H2O [cytosol] + L-Leucine [periplasm] → ADP [cytosol] + H+ [cytosol] + Phosphate [cytosol] + L-Leucine [cytosol]. L-leucine transport via ABC system (periplasm), no gene assigned.
- CO2 [cytosol] → CO2 [periplasm]. CO2 transport via diffusion ( cytosol to periplasm ), no gene assigned.
- ATP [cytosol] + H2O [cytosol] + L-Arginine [periplasm] → ADP [cytosol] + H+ [cytosol] + Phosphate [cytosol] + L-Arginine [cytosol]. L-arginine transport via ABC system (periplasm) (EC 3.6.3.21), no gene assigned.
- Carbon monoxide [periplasm] ⇌ Carbon monoxide [cytosol]. co transport via diffusion (periplasm to cytosol), no gene assigned.
- ATP [cytosol] + H2O [cytosol] + L-Lysine [periplasm] → ADP [cytosol] + H+ [cytosol] + Phosphate [cytosol] + L-Lysine [cytosol]. L-lysine transport via ABC system (periplasm) (EC 3.6.3.21), no gene assigned.
- ATP [cytosol] + H2O [cytosol] + Calcium [periplasm] → ADP [cytosol] + H+ [cytosol] + Phosphate [cytosol] + Calcium [cytosol]. calcium transport via ABC system (periplasm) (EC 3.6.3, 3.6.3.8), no gene assigned.
- ATP [cytosol] + H2O [cytosol] + Nitrate [periplasm] → ADP [cytosol] + H+ [cytosol] + Phosphate [cytosol] + Nitrate [cytosol]. Nitrate transport via ABC system (periplasm) (EC 3.6.3.26), no gene assigned.
- ATP [cytosol] + H2O [cytosol] + Spermidine [periplasm] → ADP [cytosol] + H+ [cytosol] + Phosphate [cytosol] + Spermidine [cytosol]. spermidine transport via ABC system (periplasm) (EC 3.6.3.31), no gene assigned.
- H2O [periplasm] ⇌ H2O [cytosol]. H2O transport via diffusion (periplasm), no gene assigned.
- ATP [cytosol] + H2O [cytosol] + L-Glutamine [periplasm] → ADP [cytosol] + H+ [cytosol] + Phosphate [cytosol] + L-Glutamine [cytosol]. L-glutamine transport via ABC system (periplasm) (EC 3.6.3.21), no gene assigned.
- H+ [periplasm] + Cyanate [periplasm] → H+ [cytosol] + Cyanate [cytosol]. Cyanate transport via proton symport (periplasm), no gene assigned.

Subsystem: Transport, Inner Membrane